A KEGG organism pathway
Organism: Panicum virgatum (switchgrass) (Eukaryotes > Plants > Monocots > Grass family) (part 14 of 14)
Derived from the reference map by orthology, which does not show that the pathway is active here.

Further reactions
- Very-long-chain (3R)-3-hydroxyacyl-CoA <=> Very-long-chain trans-2,3-dehydroacyl-CoA. Very-long-chain (3R)-3-hydroxyacyl-CoA <=> Very-long-chain trans-2,3-dehydroacyl-CoA + H2O (R10827, EC 4.2.1.134). Catalysed by very-long-chain (3R)-3-hydroxyacyl-CoA dehydratase: 120641618, 120665239, 120676869, 120705978.
- 1-Phosphatidyl-1D-myo-inositol 3,5-bisphosphate <=> 1-Phosphatidyl-1D-myo-inositol 5-phosphate. 1-Phosphatidyl-1D-myo-inositol 3,5-bisphosphate + H2O <=> 1-Phosphatidyl-1D-myo-inositol 5-phosphate + Orthophosphate (R10928, EC 3.1.3.95). Catalysed by myotubularin-related protein 1/2: 120677736, 120713821.
- (S)-2-Aminobutanoate <=> 2-Oxobutanoate. (S)-2-Aminobutanoate + 2-Oxoglutarate <=> 2-Oxobutanoate + L-Glutamate (R10991, EC 2.6.1.42). Catalysed by branched-chain amino acid aminotransferase: 120641412, 120646774, 120647627, 120651185, 120651771, 120680697, 120688481, 120689765, 120690563, 120693904.
- (S)-2-Aminobutanoate <=> 2-Oxobutanoate. L-Alanine + 2-Oxobutanoate <=> Pyruvate + (S)-2-Aminobutanoate (R10992, EC 2.6.1.44). Catalysed by alanine-glyoxylate transaminase / (R)-3-amino-2-methylpropionate-pyruvate transaminase: 120647153, 120652427, 120665169, 120692741, 120692838, 120698374.
- (S)-2-Aminobutanoate <=> gamma-L-Glutamyl-L-2-aminobutyrate. ATP + L-Glutamate + (S)-2-Aminobutanoate <=> ADP + Orthophosphate + gamma-L-Glutamyl-L-2-aminobutyrate (R10993, EC 6.3.2.2). Catalysed by glutamate---cysteine ligase: 120664147, 120674587, 120697344, 120710535.
- gamma-L-Glutamyl-L-2-aminobutyrate <=> Ophthalmate. ATP + gamma-L-Glutamyl-L-2-aminobutyrate + Glycine <=> ADP + Orthophosphate + Ophthalmate (R10994, EC 6.3.2.3). Catalysed by glutathione synthase: 120645143, 120665985, 120666353, 120686068, 120699640.
- 1-Phosphatidyl-1D-myo-inositol 3,5-bisphosphate <=> 1-Phosphatidyl-1D-myo-inositol 3-phosphate. 1-Phosphatidyl-1D-myo-inositol 3,5-bisphosphate + H2O <=> 1-Phosphatidyl-1D-myo-inositol 3-phosphate + Orthophosphate (R12124, EC 3.1.3.-). Catalysed by phosphatidylinositol 3,5-bisphosphate 5-phosphatase: 120644187, 120647100, 120669800, 120678402, 120688285, 120702903, 120711141.
- Polyprenol <=> Dolichol. Dolichol + NADP+ <=> Polyprenol + NADPH + H+ (R12299, EC 1.3.1.94). Catalysed by 3-oxo-5-alpha-steroid 4-dehydrogenase 3 / polyprenol reductase: 120674466, 120683720.
- Dolichol <=> Dolichyl phosphate. CTP + Dolichol <=> CDP + Dolichyl phosphate (R01018, EC 2.7.1.108). Catalysed by dolichol kinase: 120648580, 120654637.
- Dolichal <=> ditrans,polycis-Polyprenal. Dolichal + NADP+ <=> ditrans,polycis-Polyprenal + NADPH + H+ (R13444, EC 1.3.1.94). Catalysed by 3-oxo-5-alpha-steroid 4-dehydrogenase 3 / polyprenol reductase: 120674466, 120683720.
- C22972 <=> C22966 + Hexadecanoic acid. C22972 + H2O <=> C22966 + Hexadecanoic acid (R12687, EC 3.-.-.-). Catalysed by GPI inositol-deacylase: 120660149, 120673459.
- Daidzin <=> Daidzein. Daidzin + H2O <=> Daidzein + beta-D-Glucose (R13051, EC 3.2.1.21). Catalysed by beta-glucosidase: 120649759, 120690099, 120649761, 120649762, 120654561, 120665307, 120665820, 120673608, 120690100, 120690101, 120698506, 120699083, 120712852, 120712978, 120713057; beta-glucosidase: 120642425, 120642426, 120642428, 120642550, 120650064, 120650065, 120662051, 120666067, 120681210, 120681827, 120682138, 120682991, 120689807, 120694715, 120701496.
- Acyl-[acyl-carrier protein] + Malonyl-[acyl-carrier protein] <=> 3-Oxoacyl-[acyl-carrier protein] + CO2 + Acyl-carrier protein (R02768, EC 2.3.1.179). Catalysed by 3-oxoacyl-[acyl-carrier-protein] synthase II: 120641132, 120641546, 120649160, 120652111, 120654979, 120659028, 120661831, 120670173, 120682815, 120688077, 120694485, 120695605, 120702909.

Other genes on the map
- 120640806: cytochrome b-c1 complex subunit Rieske [K00411; EC 7.1.1.8]
- 120655876: cytochrome b-c1 complex subunit Rieske [K00411; EC 7.1.1.8]
- 120681648: cytochrome b-c1 complex subunit Rieske [K00411; EC 7.1.1.8]
- 120703072: cytochrome b-c1 complex subunit Rieske [K00411; EC 7.1.1.8]
- 120672864: cytochrome c1-2 [K00413]
- 120679065: cytochrome c1-2 [K00413]
- 120709190: cytochrome c1-2 [K00413]
- 120713828: cytochrome c1-2 [K00413]
- 120640871: cytochrome b-c1 complex subunit 6-1 [K00416]
- 120643659: cytochrome b-c1 complex subunit 6-1 [K00416]
- 120654716: uncharacterized protein LOC120654716 [K00416]
- 120675746: cytochrome b-c1 complex subunit 6-1 [K00416]
- 120686594: uncharacterized protein LOC120686594 [K00416]
- 120649379: cytochrome b-c1 complex subunit 7-like isoform X1 [K00417]
- 120659663: cytochrome b-c1 complex subunit 7-like isoform X1 [K00417]
- 120665644: cytochrome b-c1 complex subunit 7-like [K00417]
- 120692234: cytochrome b-c1 complex subunit 7-like [K00417]
- 120652663: cytochrome b-c1 complex subunit 9 [K00419]
- 120690648: cytochrome b-c1 complex subunit 9 [K00419]
- 120642034: plasma membrane ATPase [K01535; EC 7.1.2.1]
- 120645088: ATPase 8 [K01535; EC 7.1.2.1]
- 120647435: plasma membrane ATPase-like isoform X1 [K01535; EC 7.1.2.1]
- 120647653: plasma membrane ATPase 1-like [K01535; EC 7.1.2.1]
- 120648302: plasma membrane ATPase 1 [K01535; EC 7.1.2.1]
- 120652299: plasma membrane ATPase-like [K01535; EC 7.1.2.1]
- 120657489: ATPase 8 [K01535; EC 7.1.2.1]
- 120659606: plasma membrane ATPase 1-like [K01535; EC 7.1.2.1]
- 120664867: plasma membrane ATPase 1-like [K01535; EC 7.1.2.1]
- 120667155: plasma membrane ATPase 1-like [K01535; EC 7.1.2.1]
- 120669049: ATPase 6 [K01535; EC 7.1.2.1]
- 120671532: plasma membrane ATPase 4-like isoform X1 [K01535; EC 7.1.2.1]
- 120671552: plasma membrane ATPase 4-like isoform X1 [K01535; EC 7.1.2.1]
- 120679484: plasma membrane ATPase-like [K01535; EC 7.1.2.1]
- 120688310: plasma membrane ATPase-like isoform X1 [K01535; EC 7.1.2.1]
- 120692047: plasma membrane ATPase 1-like [K01535; EC 7.1.2.1]
- 120692374: plasma membrane ATPase 1-like [K01535; EC 7.1.2.1]
- 120700267: ATPase 11 [K01535; EC 7.1.2.1]
- 120702811: ATPase 6 [K01535; EC 7.1.2.1]
- 120704085: plasma membrane ATPase 4-like isoform X1 [K01535; EC 7.1.2.1]
- 120711884: plasma membrane ATPase-like [K01535; EC 7.1.2.1]
- atpI (11123502): ATP synthase CF0 subunit IV [K02108]
- atpF (11123504): ATP synthase CF0 subunit I [K02109]
- 120652804: ATP synthase subunit b' [K02109]
- 120687717: ATP synthase subunit b' [K02109]
- atpH (11123503): ATP synthase CF0 subunit III [K02110]
- atpA (11123505): ATP synthase CF1 alpha subunit [K02111; EC 7.1.2.2, 7.2.2.1]
- 120639470: ATP synthase subunit alpha [K02111; EC 7.1.2.2, 7.2.2.1]
- atpB (11123508): ATP synthase CF1 beta subunit [K02112; EC 7.1.2.2, 7.2.2.1]
- 120641902: ATP synthase delta chain [K02113]
- 120657265: ATP synthase delta chain [K02113]
- atpE (11123558): ATP synthase CF1 epsilon subunit [K02114]
- 120661493: ATP synthase subunit gamma [K02115]
- 120689475: ATP synthase subunit gamma [K02115]
- 120639283: ATP synthase subunit a-like [K02126]
- 120693827: ATP synthase subunit a-like [K02126]
- 120694098: ATP synthase subunit a-like [K02126]
- 120693850: ATP synthase subunit 9 [K02128]
- 120693824: ATP synthase subunit alpha [K02132]
- 120694097: LOW QUALITY PROTEIN: ATP synthase subunit alpha [K02132]
- 120694243: ATP synthase subunit alpha [K02132]
- 120694314: ATP synthase subunit alpha [K02132]
- 120664710: ATP synthase subunit beta [K02133; EC 7.1.2.2]
- 120675286: ATP synthase subunit beta [K02133; EC 7.1.2.2]
- 120697909: ATP synthase subunit beta [K02133; EC 7.1.2.2]
- 120707644: ATP synthase subunit beta [K02133; EC 7.1.2.2]
- 120709664: ATP synthase subunit beta [K02133; EC 7.1.2.2]
- 120661411: ATP synthase subunit delta' [K02134]
- 120688606: ATP synthase subunit delta' [K02134]
- 120678369: ATP synthase subunit epsilon [K02135]
- 120707360: ATP synthase subunit epsilon [K02135]
- 120646872: ATP synthase subunit gamma [K02136]
- 120690726: ATP synthase subunit gamma [K02136]
- 120649802: ATP synthase subunit O [K02137]
- 120656982: ATP synthase subunit O [K02137]
- 120659926: ATP synthase subunit d [K02138]
- 120670263: ATP synthase subunit d [K02138]
- 120677312: ATP synthase subunit d [K02138]
- 120712655: ATP synthase subunit d [K02138]
- 120664822: uncharacterized protein LOC120664822 [K02140]
- 120675609: uncharacterized protein LOC120675609 [K02140]
- 120676064: uncharacterized protein LOC120676064 [K02140]
- 120707297: uncharacterized protein LOC120707297 [K02140]
- 120707862: uncharacterized protein LOC120707862 [K02140]
- 120661615: probable V-type proton ATPase subunit H [K02144]
- 120690747: probable V-type proton ATPase subunit H isoform X1 [K02144]
- 120654797: V-type proton ATPase catalytic subunit A-like [K02145; EC 7.1.2.2]
- 120668722: V-type proton ATPase catalytic subunit A [K02145; EC 7.1.2.2]
- 120673788: probable V-type proton ATPase subunit d [K02146]
- 120707223: probable V-type proton ATPase subunit d [K02146]
- 120670608: V-type proton ATPase subunit B 1-like [K02147]
- 120694061: V-type proton ATPase subunit B 2 [K02147]
- 120703723: V-type proton ATPase subunit B 1 [K02147]
- 120663674: V-type proton ATPase subunit C-like [K02148]
- 120696798: V-type proton ATPase subunit C-like [K02148]
- 120641945: V-type proton ATPase subunit D-like [K02149]
- 120680644: V-type proton ATPase subunit D-like [K02149]
- 120667674: V-type proton ATPase subunit E [K02150]
- 120673550: V-type proton ATPase subunit E-like [K02150]
- 120674096: V-type proton ATPase subunit E-like [K02150]
- 120701320: V-type proton ATPase subunit E-like [K02150]
- 120705555: V-type proton ATPase subunit E-like [K02150]
- 120710055: V-type proton ATPase subunit E-like [K02150]
- 120650533: V-type proton ATPase subunit F-like [K02151]
- 120657688: V-type proton ATPase subunit F-like [K02151]
- 120668956: V-type proton ATPase subunit F [K02151]
- 120704594: V-type proton ATPase subunit F-like [K02151]
- 120641672: V-type proton ATPase subunit G1-like [K02152]
- 120659671: V-type proton ATPase subunit G 1-like [K02152]
- 120665793: V-type proton ATPase subunit G 1-like [K02152]
- 120683635: V-type proton ATPase subunit G-like [K02152]
- 120670104: V-type proton ATPase subunit e1-like [K02153]
- 120702461: V-type proton ATPase subunit e1-like [K02153]
- 120652999: V-type proton ATPase subunit a3-like [K02154]
- 120672223: V-type proton ATPase subunit a1-like [K02154]
- 120687564: V-type proton ATPase subunit a3-like [K02154]
- 120708562: V-type proton ATPase subunit a1-like [K02154]
- 120642599: V-type proton ATPase 16 kDa proteolipid subunit-like [K02155]
- 120643735: V-type proton ATPase 16 kDa proteolipid subunit [K02155]
- 120663697: V-type proton ATPase 16 kDa proteolipid subunit-like [K02155]
- 120667130: V-type proton ATPase 16 kDa proteolipid subunit-like [K02155]
- 120675750: V-type proton ATPase 16 kDa proteolipid subunit-like [K02155]
- 120685446: V-type proton ATPase 16 kDa proteolipid subunit [K02155]
- 120696821: V-type proton ATPase 16 kDa proteolipid subunit [K02155]
- 120697176: V-type proton ATPase 16 kDa proteolipid subunit-like [K02155]
- 120710845: V-type proton ATPase 16 kDa proteolipid subunit-like [K02155]
- 120649959: cytochrome c oxidase assembly protein COX11 [K02258]
- 120691567: cytochrome c oxidase assembly protein COX11 [K02258]
- 120644882: cytochrome c oxidase copper chaperone 1-like [K02260]
- 120660687: cytochrome c oxidase copper chaperone 2-like [K02260]
- 120693817: cytochrome c oxidase subunit 2 [K02261]
- 120693836: cytochrome c oxidase subunit 2 [K02261]
- 120684402: cytochrome c oxidase subunit 3-like [K02262]
- 120693834: cytochrome c oxidase subunit 3 [K02262]
- 120664463: cytochrome c oxidase subunit 5b-1 [K02265]
- 120670631: putative cytochrome c oxidase subunit 5b-like [K02265]
- 120673050: putative cytochrome c oxidase subunit 5b-like [K02265]
- 120700493: putative cytochrome c oxidase subunit 5b-like [K02265]
- 120707387: putative cytochrome c oxidase subunit 5b-like [K02265]
- 120649619: cytochrome c oxidase subunit 6a [K02266]
- 120689946: cytochrome c oxidase subunit 6a [K02266]
- 120642596: cytochrome c oxidase subunit 6b-2-like [K02267]
- 120656405: cytochrome c oxidase subunit 6b-3 isoform X1 [K02267]
- 120661874: cytochrome c oxidase subunit 6b-1-like [K02267]
- 120683615: cytochrome c oxidase subunit 6b-2-like [K02267]
- 120694524: cytochrome c oxidase subunit 6b-1-like [K02267]
- petA (11123560): cytochrome f [K02634]
- petB (11123529): cytochrome b6 [K02635]
- petD (11123576): cytochrome b6/f complex subunit IV [K02637]
- 120669538: plastocyanin [K02638]
- 120702306: plastocyanin [K02638]
- 120640910: ferredoxin-1-like [K02639]
- 120640911: ferredoxin-1-like [K02639]
- 120648317: ferredoxin C 2 [K02639]
- 120649185: ferredoxin-3 [K02639]
- 120650180: ferredoxin C 1 [K02639]
- 120650189: ferredoxin C 1 [K02639]
- 120657997: ferredoxin-3 [K02639]
- 120658001: ferredoxin-3 [K02639]
- 120665339: ferredoxin-6 [K02639]
- 120674299: ferredoxin [K02639]
- 120678577: ferredoxin-like [K02639]
- 120679476: ferredoxin-like [K02639]
- 120690213: ferredoxin-3 [K02639]
- 120690804: ferredoxin C 2 [K02639]
- 120690956: ferredoxin C 1 [K02639]
- 120698538: ferredoxin-6 [K02639]
- 120711101: ferredoxin [K02639]
- 120711102: ferredoxin-like [K02639]
- petG (11123564): cytochrome b6/f complex subunit V [K02640]
- 120649541: ferredoxin--NADP reductase [K02641; EC 1.18.1.2]
- 120651695: ferredoxin--NADP reductase [K02641; EC 1.18.1.2]
- 120654358: ferredoxin--NADP reductase [K02641; EC 1.18.1.2]
- 120659331: ferredoxin--NADP reductase [K02641; EC 1.18.1.2]
- 120661762: ferredoxin--NADP reductase [K02641; EC 1.18.1.2]
- 120661810: ferredoxin--NADP reductase [K02641; EC 1.18.1.2]
- 120690835: ferredoxin--NADP reductase [K02641; EC 1.18.1.2]
- 120649375: photosystem I reaction center subunit II [K02692]
- 120691653: photosystem I reaction center subunit II [K02692]
- 120659884: photosystem I reaction center subunit IV [K02693]
- 120669980: photosystem I reaction center subunit IV [K02693]
- 120649569: photosystem I reaction center subunit III [K02694]
- 120689892: photosystem I reaction center subunit III [K02694]
- 120664664: photosystem I reaction center subunit VI [K02695]
- 120697863: photosystem I reaction center subunit VI [K02695]
- psaI (11123509): photosystem I subunit VIII [K02696]
- psaJ (11123567): photosystem I subunit IX [K02697]
- 120659333: photosystem I reaction center subunit psaK [K02698]
- 120661846: photosystem I reaction center subunit psaK [K02698]
- 120666069: photosystem I reaction center subunit XI [K02699]
- 120699321: photosystem I reaction center subunit XI [K02699]
- 120663775: photosystem I reaction center subunit N [K02701]
- 120696902: photosystem I reaction center subunit N [K02701]
- psbB (11123573): photosystem II CP47 chlorophyll apoprotein [K02704]
- psbC (11123627): photosystem II CP43 chlorophyll apoprotein [K02705]
- psbE (11123528): photosystem II cytochrome b559 alpha subunit [K02707]
- psbF (11123512): photosystem II cytochrome b559 beta subunit [K02708]
- psbH (11123530): photosystem II phosphoprotein [K02709]
- psbI (11123624): photosystem II protein I [K02710]
- psbJ (11123561): photosystem II protein J [K02711]
- psbK (11123623): photosystem II protein K [K02712]
- psbL (11123562): photosystem II protein L [K02713]
- psbM (11123543): photosystem II protein M [K02714]
- 120675703: oxygen-evolving enhancer protein 1 [K02716]
- 120708599: oxygen-evolving enhancer protein 1 [K02716]
- 120647515: psbP-like protein 1 [K02717]
- 120671226: oxygen-evolving enhancer protein 2 [K02717]
- 120687711: photosynthetic NDH subunit of lumenal location 1 [K02717]
- 120703989: oxygen-evolving enhancer protein 2 [K02717]
- psbT (11123574): photosystem II protein T [K02718]
- 120664987: photosystem II reaction center W protein [K02721]
- 120675587: photosystem II reaction center W protein [K02721]
- 120698183: photosystem II reaction center W protein [K02721]
- 120708224: photosystem II reaction center W protein [K02721]
- 120677574: photosystem II core complex proteins psbY [K02723]
- 120711243: photosystem II core complex proteins psbY [K02723]
- psbZ (11123580): photosystem II protein Z [K02724]
- 120659326: photosystem II 10 kDa polypeptide [K03541]
- 120661757: photosystem II 10 kDa polypeptide [K03541]
- 120678408: photosystem II 10 kDa polypeptide [K03541]
- 120711719: photosystem II 10 kDa polypeptide [K03541]
- 120673195: photosystem II 22 kDa protein 1 [K03542]
- 120708799: photosystem II 22 kDa protein 1 [K03542]
- 120673049: V-type proton ATPase subunit c''2-like [K03661]
- 120707369: V-type proton ATPase subunit c''2 [K03661]
- petN (11123497): cytochrome b6/f complex subunit VIII [K03689]
- 120661691: internal alternative NAD(P)H-ubiquinone oxidoreductase A1 [K03885; EC 1.6.5.9]
- 120668509: external alternative NAD(P)H-ubiquinone oxidoreductase B1 [K03885; EC 1.6.5.9]
- 120672573: internal alternative NAD(P)H-ubiquinone oxidoreductase A2 [K03885; EC 1.6.5.9]
- 120676808: external alternative NAD(P)H-ubiquinone oxidoreductase B3 [K03885; EC 1.6.5.9]
- 120679024: external alternative NAD(P)H-ubiquinone oxidoreductase B2 [K03885; EC 1.6.5.9]
- 120691656: internal alternative NAD(P)H-ubiquinone oxidoreductase A1 [K03885; EC 1.6.5.9]
- 120708283: external alternative NAD(P)H-ubiquinone oxidoreductase B3 [K03885; EC 1.6.5.9]
- 120708544: internal alternative NAD(P)H-ubiquinone oxidoreductase A1 [K03885; EC 1.6.5.9]
- 120711364: external alternative NAD(P)H-ubiquinone oxidoreductase B2 [K03885; EC 1.6.5.9]
- 120658634: NADH dehydrogenase [ubiquinone] iron-sulfur protein 4 [K03937]
- 120693069: NADH dehydrogenase [ubiquinone] iron-sulfur protein 4 [K03937]
- 120677737: NADH dehydrogenase [ubiquinone] iron-sulfur protein 5-B-like [K03938]
- 120713822: NADH dehydrogenase [ubiquinone] iron-sulfur protein 5-B-like [K03938]
- 120679424: NADH dehydrogenase [ubiquinone] iron-sulfur protein 6 [K03939]
- 120711480: NADH dehydrogenase [ubiquinone] iron-sulfur protein 6 [K03939]
- 120665129: NADH dehydrogenase [ubiquinone] 1 alpha subcomplex subunit 1 [K03945]
- 120640511: NADH dehydrogenase [ubiquinone] 1 alpha subcomplex subunit 2-like [K03946]
- 120682273: NADH dehydrogenase [ubiquinone] 1 alpha subcomplex subunit 2-like [K03946]
- 120652585: probable NADH dehydrogenase [ubiquinone] 1 alpha subcomplex subunit 5 [K03949]
- 120691340: probable NADH dehydrogenase [ubiquinone] 1 alpha subcomplex subunit 5 [K03949]
- 120672464: NADH dehydrogenase [ubiquinone] 1 alpha subcomplex subunit 6-like isoform X1 [K03950]
- 120706943: NADH dehydrogenase [ubiquinone] 1 alpha subcomplex subunit 6-like [K03950]
- 120652701: NADH dehydrogenase [ubiquinone] 1 alpha subcomplex subunit 8-B-like [K03952]
- 120690412: NADH dehydrogenase [ubiquinone] 1 alpha subcomplex subunit 8-B-like [K03952]
- 120646444: NADH dehydrogenase [ubiquinone] 1 alpha subcomplex subunit 9 [K03953]
- 120657609: NADH dehydrogenase [ubiquinone] 1 alpha subcomplex subunit 9 [K03953]
- 120652342: acyl carrier protein 2 [K03955]
- 120659764: acyl carrier protein 1 [K03955]
- 120665676: acyl carrier protein 2 [K03955]
- 120667268: acyl carrier protein 1 [K03955]
- 120690934: acyl carrier protein 3 [K03955]
- 120691330: acyl carrier protein 3 [K03955]
- 120692261: acyl carrier protein 2 [K03955]
- 120698884: acyl carrier protein 2 [K03955]
- 120647437: NADH dehydrogenase [ubiquinone] 1 beta subcomplex subunit 7-like [K03963]
- 120691389: NADH dehydrogenase [ubiquinone] 1 beta subcomplex subunit 7-like [K03963]
- 120668804: NADH dehydrogenase [ubiquinone] 1 beta subcomplex subunit 9-like [K03965]
- 120704477: NADH dehydrogenase [ubiquinone] 1 beta subcomplex subunit 9-like [K03965]
- 120651554: NADH dehydrogenase [ubiquinone] 1 beta subcomplex subunit 10-B-like [K03966]
- 120690410: NADH dehydrogenase [ubiquinone] 1 beta subcomplex subunit 10-B-like [K03966]
- 120675271: glycosylphosphatidylinositol anchor attachment 1 protein-like [K05289]
- 120707630: glycosylphosphatidylinositol anchor attachment 1 protein-like isoform X1 [K05289]
- 120655112: putative GPI-anchor transamidase [K05290]
- 120692828: putative GPI-anchor transamidase [K05290]
- 120674057: GPI transamidase component PIG-S-like [K05291]
- 120708985: GPI transamidase component PIG-S-like [K05291]
- 120665265: GPI transamidase component PIG-T-like [K05292]
- 120698470: GPI transamidase component PIG-T-like isoform X1 [K05292]
- 120655788: phosphatidylinositol glycan anchor biosynthesis class U protein-like [K05293]
- 120702794: phosphatidylinositol glycan anchor biosynthesis class U protein-like isoform X1 [K05293]
- 120669423: probable alpha-1 [K05531; EC 2.4.1.-]
- 120643172: cytochrome c-like [K08738]
- 120665429: cytochrome c [K08738]
- 120680669: cytochrome c-like [K08738]
- 120698649: cytochrome c-like isoform X1 [K08738]
- 120642586: uncharacterized protein LOC120642586 [K08901]
- 120656195: photosynthetic NDH subunit of lumenal location 2 [K08901]
- 120659184: photosynthetic NDH subunit of lumenal location 3 [K08901]
- 120659890: photosynthetic NDH subunit of lumenal location 3 [K08901]
- 120661584: oxygen-evolving enhancer protein 3-1 [K08901]
- 120684060: uncharacterized protein LOC120684060 isoform X1 [K08901]
- 120690509: oxygen-evolving enhancer protein 3-1 [K08901]
- 120706314: photosynthetic NDH subunit of lumenal location 2 [K08901]
- 120652460: photosystem II repair protein PSB27-H1 [K08902]
- 120687962: photosystem II repair protein PSB27-H1 [K08902]
- 120664936: photosystem II reaction center PSB28 protein [K08903]
- 120677023: photosystem II reaction center PSB28 protein [K08903]
- 120709202: photosystem II reaction center PSB28 protein [K08903]
- 120661027: photosystem I reaction center subunit V [K08905]
- 120682549: photosystem I reaction center subunit V [K08905]
- 120661712: cytochrome c6 [K08906]
- 120691947: cytochrome c6 [K08906]
- 120691956: cytochrome c6 [K08906]
- 120670823: chlorophyll a-b binding protein 1B-21 [K08907]
- 120703259: chlorophyll a-b binding protein 1B-21 [K08907]
- 120660770: photosystem I chlorophyll a/b-binding protein 6 [K08908]
- 120661777: photosystem I chlorophyll a/b-binding protein 2 [K08908]
- 120679863: photosystem I chlorophyll a/b-binding protein 6 [K08908]
- 120692660: photosystem I chlorophyll a/b-binding protein 2 [K08908]
- 120669722: chlorophyll a-b binding protein 8 [K08909]
- 120703896: chlorophyll a-b binding protein 8 [K08909]
- 120678738: chlorophyll a-b binding protein P4 [K08910]
- 120712442: chlorophyll a-b binding protein P4 [K08910]
- 120642807: photosystem I chlorophyll a/b-binding protein 5 [K08911]
- 120653855: photosystem I chlorophyll a/b-binding protein 5 [K08911]
- 120658386: chlorophyll a-b binding protein 1 [K08912]
- 120664618: chlorophyll a-b binding protein M9 [K08912]
- 120672986: chlorophyll a-b binding protein of LHCII type 1-like [K08912]
- 120686224: chlorophyll a-b binding protein 1 [K08912]
- 120697823: chlorophyll a-b binding protein M9 [K08912]
- 120707303: chlorophyll a-b binding protein of LHCII type 1-like [K08912]
- 120707865: chlorophyll a-b binding protein of LHCII type 1-like [K08912]
- 120650439: chlorophyll a-b binding protein 5 [K08913]
- 120688239: chlorophyll a-b binding protein 5 [K08913]
- 120661680: chlorophyll a-b binding protein of LHCII type III [K08914]
- 120691420: chlorophyll a-b binding protein of LHCII type III [K08914]
- 120661667: chlorophyll a-b binding protein CP29.1 [K08915]
- 120691291: chlorophyll a-b binding protein CP29.1 [K08915]
- 120643974: chlorophyll a-b binding protein CP26 [K08916]
- 120686583: chlorophyll a-b binding protein CP26 [K08916]
- 120642273: chlorophyll a-b binding protein CP24 10B [K08917]
- 120681940: chlorophyll a-b binding protein CP24 10B [K08917]
- 120650240: fatty acid desaturase DES2-like [K10256; EC 1.14.19.6, 1.14.19.22]
- 120657027: fatty acid desaturase DES2 [K10256; EC 1.14.19.6, 1.14.19.22]
- 120677804: fatty acid desaturase DES2-like [K10256; EC 1.14.19.6, 1.14.19.22]
- 120701919: fatty acid desaturase DES2-like [K10256; EC 1.14.19.6, 1.14.19.22]
- 120651513: probable NADH dehydrogenase [ubiquinone] 1 alpha subcomplex subunit 12 [K11352]
- 120687957: probable NADH dehydrogenase [ubiquinone] 1 alpha subcomplex subunit 12 [K11352]
- 120647017: NADH dehydrogenase [ubiquinone] 1 alpha subcomplex subunit 13-B [K11353]
- 120687813: NADH dehydrogenase [ubiquinone] 1 alpha subcomplex subunit 13-B [K11353]
- 120660267: chlorophyll a-b binding protein 7 [K14172]
- 120674505: chlorophyll a-b binding protein 7 [K14172]
- 120640932: photosystem I subunit O-like [K14332]
- 120682544: photosystem I subunit O-like [K14332]
- 120663707: alpha-(1 [K14412; EC 2.4.1.65]
- 120696833: alpha-(1 [K14412; EC 2.4.1.65]
- 120656190: beta-1 [K14413; EC 2.4.1.-]
- 120669542: beta-1 [K14413; EC 2.4.1.-]
- 120703076: beta-1 [K14413; EC 2.4.1.-]
- 120706237: beta-1 [K14413; EC 2.4.1.-]
- 120664543: probable isoprenylcysteine alpha-carbonyl methylesterase ICME [K15889; EC 3.1.1.-]
- 120668747: probable isoprenylcysteine alpha-carbonyl methylesterase ICMEL1 isoform X1 [K15889; EC 3.1.1.-]
- 120673705: probable isoprenylcysteine alpha-carbonyl methylesterase ICMEL2 isoform X1 [K15889; EC 3.1.1.-]
- 120697754: probable isoprenylcysteine alpha-carbonyl methylesterase ICME isoform X1 [K15889; EC 3.1.1.-]
- 120704435: probable isoprenylcysteine alpha-carbonyl methylesterase ICMEL1 [K15889; EC 3.1.1.-]
- 120709960: probable isoprenylcysteine alpha-carbonyl methylesterase ICMEL2 isoform X1 [K15889; EC 3.1.1.-]
- 120665686: membrane-bound O-acyltransferase gup1-like isoform X1 [K25162]
- 120697404: membrane-bound O-acyltransferase gup1-like isoform X1 [K25162]

This pathway is Metabolic pathways - Panicum virgatum (switchgrass).
KEGG pathway pvir01100

Modules complete in this genome
- Lysine biosynthesis, DAP aminotransferase pathway, aspartate => lysine (M00527)
- Tocopherol/tocotorienol biosynthesis, homogentisate + phytyl/geranylgeranyl-PP => tocopherol/tocotorienol (M00112)
- Jasmonic acid biosynthesis (M00113)
- Valine/isoleucine biosynthesis, pyruvate => valine / 2-oxobutanoate => isoleucine (M00019)
- Serine biosynthesis, glycerate-3P => serine (M00020)
- Cysteine biosynthesis, serine => cysteine (M00021)
- Shikimate pathway, phosphoenolpyruvate + erythrose-4P => chorismate (M00022)
- Tryptophan biosynthesis, chorismate => tryptophan (M00023)
- GABA (gamma-Aminobutyrate) shunt (M00027)
- Riboflavin biosynthesis, plants and bacteria, GTP => riboflavin/FMN/FAD (M00125)
- Tetrahydrofolate biosynthesis, GTP => THF (M00126)
- Ethylene biosynthesis, methionine => ethylene (M00368)
- C10-C20 isoprenoid biosynthesis, bacteria (M00364)
- C10-C20 isoprenoid biosynthesis, plants (M00366)
- Histidine biosynthesis, PRPP => histidine (M00026)
- Ornithine biosynthesis, glutamate => ornithine (M00028)
- Pyrimidine degradation, uracil => beta-alanine, thymine => 3-aminoisobutanoate (M00046)
- De novo purine biosynthesis, PRPP + glutamine => IMP (M00048)
- Adenine ribonucleotide biosynthesis, IMP => ADP,ATP (M00049)
- Guanine ribonucleotide biosynthesis, IMP => GDP,GTP (M00050)
- Pyrimidine ribonucleotide biosynthesis, UMP => UDP/UTP,CDP/CTP (M00052)
- Polyamine biosynthesis, arginine => ornithine => putrescine (M00134)
- Deoxyribonucleotide biosynthesis, ADP/GDP/CDP/UDP => dATP/dGTP/dCTP/dUTP (M00053)
- Methionine salvage pathway (M00034)
- Leucine degradation, leucine => acetoacetate + acetyl-CoA (M00036)
- Tyrosine biosynthesis, chorismate => arogenate => tyrosine (M00040)
- beta-Oxidation, acyl-CoA synthesis (M00086)
- Flavanone biosynthesis, phenylalanine => naringenin (M00137)
- Flavonoid biosynthesis, naringenin => pelargonidin (M00138)
- N-glycan precursor biosynthesis (M00055)
- Monolignol biosynthesis, phenylalanine/tyrosine => monolignol (M00039)
- Tyrosine degradation, tyrosine => homogentisate (M00044)
- NADH dehydrogenase (ubiquinone) Fe-S protein/flavoprotein complex, mitochondria (M00143)
- NAD(P)H:quinone oxidoreductase, chloroplasts and cyanobacteria (M00145)
- Succinate dehydrogenase (ubiquinone) (M00148)
- Citrate cycle, first carbon oxidation, oxaloacetate => 2-oxoglutarate (M00010)
- Citrate cycle, second carbon oxidation, 2-oxoglutarate => oxaloacetate (M00011)
- Glyoxylate cycle (M00012)
- Glycolysis, core module involving three-carbon compounds (M00002)
- Gluconeogenesis, oxaloacetate => fructose-6P (M00003)
- Pentose phosphate pathway (Pentose phosphate cycle) (M00004)
- PRPP biosynthesis, ribose-5P => PRPP (M00005)
- Pentose phosphate pathway, oxidative phase, glucose-6P => ribulose-5P (M00006)
- Glycolysis (Embden-Meyerhof pathway), glucose => pyruvate (M00001)
- Abscisic acid biosynthesis, plants, 9'-cis-neoxanthin/9-cis-violaxanthin => abscisic acid (M00372)
- Ascorbate biosynthesis, plants, fructose-6P => ascorbate (M00114)
- NAD biosynthesis, aspartate => quinolinate => NAD (M00115)
- Glutathione biosynthesis, glutamate => glutathione (M00118)
- Fatty acid elongation in endoplasmic reticulum (M00415)
- Pentose phosphate pathway, non-oxidative phase, fructose-6P => ribose-5P (M00007)
- Citrate cycle (TCA cycle, Krebs cycle) (M00009)
- Proline biosynthesis, glutamate => proline (M00015)
- Threonine biosynthesis, aspartate => homoserine => threonine (M00018)
- Coenzyme A biosynthesis, pantothenate => CoA (M00120)
- Heme biosynthesis, plants and bacteria, glutamate => heme (M00121)
- Biotin biosynthesis, pimeloyl-ACP/CoA => biotin (M00123)
- C5 isoprenoid biosynthesis, mevalonate pathway (M00095)
- C5 isoprenoid biosynthesis, non-mevalonate pathway (M00096)
- Lycopene biosynthesis, geranylgeranyl-PP => lycopene (M00097)
- Acylglycerol degradation (M00098)
- Sphingosine biosynthesis (M00099)
- Sphingosine degradation (M00100)
- C4-dicarboxylic acid cycle, phosphoenolpyruvate carboxykinase type (M00170)
- C4-dicarboxylic acid cycle, NAD - malic enzyme type (M00171)
- C4-dicarboxylic acid cycle, NADP - malic enzyme type (M00172)
- UDP-Glc biosynthesis, Glc => UDP-Glc (M00549)
- Betaine biosynthesis, choline => betaine (M00555)
- Glycine cleavage system (M00621)
- Assimilatory nitrate reduction, nitrate => ammonia (M00531)
- Photorespiration (M00532)
- N-glycosylation by oligosaccharyltransferase (M00072)
- N-glycan precursor trimming (M00073)
- Isoleucine biosynthesis, threonine => 2-oxobutanoate => isoleucine (M00570)
- F-type ATPase, prokaryotes and chloroplasts (M00157)
- Leucine biosynthesis, 2-oxoisovalerate => 2-oxoisocaproate (M00432)
- Pectin degradation (M00081)
- Fatty acid biosynthesis, initiation (M00082)
- Fatty acid biosynthesis, elongation (M00083)
- Photosystem II (M00161)
- CAM (Crassulacean acid metabolism), dark (M00168)
- Pyruvate oxidation, pyruvate => acetyl-CoA (M00307)
- beta-Oxidation (M00087)
- Triacylglycerol biosynthesis (M00089)
- Phosphatidylethanolamine (PE) biosynthesis, ethanolamine => PE (M00092)
- Ceramide biosynthesis (M00094)
- Photosystem I (M00163)
- Reductive pentose phosphate cycle (Calvin cycle) (M00165)
- CAM (Crassulacean acid metabolism), light (M00169)
- Arginine biosynthesis, ornithine => arginine (M00844)
- Glycogen biosynthesis, glucose-1P => glycogen/starch (M00854)
- Lipoic acid biosynthesis, plants and bacteria, octanoyl-ACP => dihydrolipoyl-E2/H (M00881)
- Lipoic acid biosynthesis, eukaryotes, octanoyl-ACP => dihydrolipoyl-H (M00882)
- Molybdenum cofactor biosynthesis, GTP => molybdenum cofactor (M00880)
- UDP-GlcNAc biosynthesis, eukaryotes, Fru-6P => UDP-GlcNAc (M00892)
- Phenylalanine biosynthesis, chorismate => arogenate => phenylalanine (M00910)
- Pyrimidine deoxyribonucleotide biosynthesis, UDP => dTTP (M00938)
- Gibberellin A12 biosynthesis, plants, GAPP => GA12 (M00927)
- Proline degradation, proline => glutamate (M00970)
- Proline metabolism (M00972)
- Phytosterol biosynthesis, squalene 2,3-epoxide => campesterol/sitosterol (M00917)
- Phylloquinone biosynthesis, chorismate (+ phytyl-PP) => phylloquinol (M00932)
- Plastoquinone biosynthesis, homogentisate + solanesyl-PP => plastoquinol (M00933)
- Mugineic acid biosynthesis, methionine => 3-epihydroxymugineic acid (M00953)
- Pyridoxal phosphate biosynthesis, R5P + glyceraldehyde-3P + glutamine => pyridoxal-P (M00916)
- Thiamine biosynthesis, plants, AIR (+ NAD+) => TMP/thiamine/TPP (M00897)
- Thiamine salvage pathway, HMP/HET => TMP (M00899)
- Melatonin biosynthesis, plants, tryptophan => serotonin => melatonin (M00936)
- Gibberellin A4/A1 biosynthesis, plants, GA12/GA53 => GA4/GA1 (M00928)
- UDP-L-Ara biosynthesis, L-Ala => UDP-L-Ala (M00998)
- GDP-L-Fuc biosynthesis, GDP-Man => GDP-L-Fuc (M01016)
- UDP-Xyl/L-Ara biosynthesis, UDP-Glc => UDP-Xyl => UDP-L-Ala (M00997)
- Lutein biosynthesis, plants, lycopene => lutein (M01040)
- UDP-GlcA/GalA biosynthesis, UDP-Glc => UDP-GlcA => UDP-GalA (M00999)
- Sulfoquinovosyldiacylglycerol (SQDG) biosynthesis, glucose-1P => SQDG (M01048)
- UDP-L-Rha biosynthesis, UDP-Glc => UDP-L-Rha (M01021)
- UDP-GlcA biosynthesis, myo-inositol => GlcA => UDP-GlcA (M00994)
- Xanthophyll cycle (M01046)
- UDP-GlcNAc biosynthesis, GlcNAc => UDP-GlcNAc (M01003)
- GDP-Man biosynthesis, Man => GDP-Man (M01015)
- Assimilatory sulfate reduction, plants, sulfate => H2S (M00987)
- Zeaxanthin biosynthesis, lycopene => beta-carotene => zeaxanthin (M01045)
- GDP-L-Fuc biosynthesis, L-Fuc => GDP-L-Fuc (M01001)
- GDP-Man biosynthesis, Fru-6P => GDP-Man (M01000)
